One subsystem of The Consensus Genome-Scale Metabolic Model of Yeast (hongzhonglu/digital_cell_course), a genome-scale metabolic model of Saccharomyces cerevisiae S288C: 26 reactions and 2 genes.

1. 1D-myo-inositol 1-phosphate transport
   1D-myo-inositol 1-phosphate [endoplasmic reticulum] <=> 1D-myo-inositol 1-phosphate [cytoplasm]
   MetaNetX MNXR101573

2. ADP transport
   ADP [cytoplasm] <=> ADP [endoplasmic reticulum]
   MetaNetX MNXR95484

3. ATP transport
   ATP [cytoplasm] <=> ATP [endoplasmic reticulum]
   MetaNetX MNXR96140

4. CO2 transport
   CO2 [cytoplasm] <=> CO2 [endoplasmic reticulum]
   MetaNetX MNXR96810

5. coenzyme A transport
   CoA [cytoplasm] <=> CoA [endoplasmic reticulum]
   MetaNetX MNXR96815

6. dolichol phosphate transport
   dolichyl phosphate [cytoplasm] <=> dolichyl phosphate [endoplasmic reticulum]

7. ergosta-5,6,22,24,(28)-tetraen-3beta-ol transport
   ergosta-5,7,22,24(28)-tetraen-3beta-ol [cytoplasm] <=> ergosta-5,7,22,24(28)-tetraen-3beta-ol [endoplasmic reticulum]
   MetaNetX MNXR97951

8. ergosterol transport
   ergosterol [endoplasmic reticulum] <=> ergosterol [cytoplasm]
   MetaNetX MNXR97950

9. H+ diffusion
   H+ [cytoplasm] <=> H+ [endoplasmic reticulum]
   MetaNetX MNXR100765

10. hexacosanoyl-CoA transport
   hexacosanoyl-CoA [cytoplasm] <=> hexacosanoyl-CoA [endoplasmic reticulum]
   MetaNetX MNXR124347

11. mannan transport
   mannan [cytoplasm] <=> mannan [endoplasmic reticulum]
   MetaNetX MNXR101396

12. NADP(+) transport
   NADP(+) [cytoplasm] <=> NADP(+) [endoplasmic reticulum]
   MetaNetX MNXR101896

13. NADPH transport
   NADPH [cytoplasm] <=> NADPH [endoplasmic reticulum]
   MetaNetX MNXR101894

14. O2 transport
   oxygen [cytoplasm] <=> oxygen [endoplasmic reticulum]
   MetaNetX MNXR102090

15. palmitoyl-CoA transport
   palmitoyl-CoA [cytoplasm] <=> palmitoyl-CoA [endoplasmic reticulum]
   MetaNetX MNXR103046

16. squalene transport
   squalene [cytoplasm] <=> squalene [endoplasmic reticulum]
   MetaNetX MNXR104530

17. squalene-2,3-epoxide transport
   (S)-2,3-epoxysqualene [endoplasmic reticulum] <=> (S)-2,3-epoxysqualene [cytoplasm]
   MetaNetX MNXR104505

18. tetracosanoyl-CoA transport
   tetracosanoyl-CoA [cytoplasm] <=> tetracosanoyl-CoA [endoplasmic reticulum]
   MetaNetX MNXR137463

19. water diffusion
   H2O [cytoplasm] <=> H2O [endoplasmic reticulum]
   Genes: AQY2 or AQY1
   MetaNetX MNXR98641

20. long-chain base transport
   long-chain base backbone [endoplasmic reticulum] => long-chain base backbone [cytoplasm]
   Note: pseudo-reaction part of the SLIMEr formalism (PR #112); units in mg/gDWh

21. long-chain base phosphate transport
   long-chain base phosphate backbone [endoplasmic reticulum] => long-chain base phosphate backbone [cytoplasm]
   Note: pseudo-reaction part of the SLIMEr formalism (PR #112); units in mg/gDWh

22. acetate transport
   acetate [cytoplasm] <=> acetate [endoplasmic reticulum]
   MetaNetX MNXR95431
   Note: added after Gapfilling (PR #185); rhea:27814; unknown transporter

23. O-phosphoethanolamine transport
   H+ [cytoplasm] + O-phosphoethanolamine [cytoplasm] <=> H+ [endoplasmic reticulum] + O-phosphoethanolamine [endoplasmic reticulum]
   MetaNetX MNXR135002
   Note: added after Gapfilling (PR #185); seed:rxn05716; unknown transporter

24. UMP transport
   UMP [cytoplasm] <=> UMP [endoplasmic reticulum]
   MetaNetX MNXR105127
   Note: added after Gapfilling (PR #185); rhea:27926; unknown transporter

25. glutathione transport
   glutathione [cytoplasm] <=> glutathione [endoplasmic reticulum]
   MetaNetX MNXR100449
   Note: added after Gapfilling (PR #185); seed:rxn08677; unknown transporter

26. UDP-D-glucose transport
   UDP-D-glucose [cytoplasm] <=> UDP-D-glucose [endoplasmic reticulum]
   MetaNetX MNXR105071
   Note: added after Gapfilling (PR #185); seed:rxn09353; unknown transporter

Genes: AQY2, AQY1

Subsystem: Transport [c, er]